NL_bin_6_pep (JianfengLiu1/Biohydrogen_GEMs_iMeta): genome-scale metabolic model of an organism or community that the file does not name
File NL_bin_6_pep.xml in the GitHub repository JianfengLiu1/Biohydrogen_GEMs_iMeta.

The model has 1037 reactions, 761 metabolites and 277 genes. Metabolites by compartment: cytosol 538, extracellular space 137, periplasm 86.
The model file names no subsystems; reactions are grouped by the subsystem or pathway that their identifiers have in BiGG, VMH, KEGG or MetaCyc, so a group may be only a fragment of its pathway.

Subsystems (reactions, genes):
- Exchange and demand reactions: 140, 0
- Nucleotide Salvage Pathway: 89, 32
- Transport: 66, 28
- Cofactor and Prosthetic Group Biosynthesis: 60, 38
- Transport, Inner Membrane: 57, 9
- Glycerophospholipid metabolism: 55, 5
- Cell Envelope Biosynthesis: 39, 15
- Alternate Carbon Metabolism: 37, 21
- Nucleotide Metabolism: 26, 5
- Transport, Outer Membrane Porin: 23, 0
- Purine and Pyrimidine Biosynthesis: 21, 18
- Pyrimidine metabolism: 17, 4
- Tyrosine, Tryptophan, and Phenylalanine Metabolism: 15, 7
- Amino Acid Metabolism: 14, 2
- Reactions with no subsystem: 14, 4
- Glycolysis / Gluconeogenesis: 14, 17
- Methionine Metabolism: 12, 5
- Threonine and Lysine Metabolism: 12, 8
- Inorganic Ion Transport and Metabolism: 12, 7
- Folate Metabolism: 12, 11
- Transport, extracellular: 11, 6
- Histidine metabolism: 11, 5
- Valine, leucine, and isoleucine metabolism: 11, 2
- Membrane Lipid Metabolism: 9, 5
- Amino acids and related molecules: 9, 4
- Cofactor and Prosthetic Group Metabolism: 9, 6
- Murein Recycling: 8, 2
- Pentose phosphate pathway: 8, 5
- Butanoate metabolism: 7, 6
- Pyruvate metabolism: 7, 10
- Valine, leucine and isoleucine degradation: 7, 6
- Fatty Acid Metabolism: 7, 0
- Aromatic Compound degradation: 6, 0
- Glutamate metabolism: 6, 4
- Metabolite Repair: 6, 1
- NAD Metabolism: 6, 3
- Transport, Outer Membrane: 5, 2
- Alanine and Aspartate Metabolism: 5, 8
- Fructose and mannose metabolism: 5, 3
- Terpenoid backbone biosynthesis: 5, 3
- Nitrogen metabolism: 5, 2
- Glycine and Serine Metabolism: 5, 6
- Lipids: 4, 5
- Fatty Acid Degradation: 4, 1
- Citric Acid Cycle: 4, 4
- Heavy Metal Tolerance: 4, 1
- Transport, solvent extrusion: 4, 3
- Fatty acid synthesis: 4, 4
- Central Metabolism: 4, 3
- Anaplerotic Reactions: 4, 3
- Oxidative Phosphorylation: 4, 4
- Stickland Reaction: 4, 2
- Arginine and proline metabolism: 4, 1
- Transport of unknown mechanism: 3, 0
- Nucleotides and nucleic acids: 3, 3
- Galactose metabolism: 3, 1
- Polyprenyl Metabolism: 3, 1
- Glycine, serine and threonine metabolism: 3, 8
- Glyoxylate Metabolism: 3, 1
- Murein Biosynthesis: 3, 3
- Nucleotides: 2, 1
- Cysteine Metabolism: 2, 4
- Nicotinate and nicotinamide metabolism: 2, 1
- Secondary transporters: 2, 1
- Folate biosynthesis: 2, 0
- Riboflavin metabolism: 2, 2
- Oxidoreduction of electron transfer metabolites: 2, 4
- Carbohydrates and related molecules: 2, 0
- Glyoxylate and dicarboxylate metabolism: 2, 0
- Biomass and maintenance functions: 2, 1
- PHAs Metabolism: 2, 0
- Selenoamino acid metabolism: 2, 1
- Amino acid metabolism: Cysteine and Methionine metabolism: 2, 0
- Wood Ljungadhl Pathway: 2, 0
- Alternate Carbon: 1, 1
- Pantothenate and CoA biosynthesis: 1, 1
- Aminosugars metabolism: 1, 0
- Energy Production and Conversion: 1, 2
- Alternate Carbon, Butanediol Metabolism: 1, 1
- IMP Biosynthesis: 1, 1
- Ubiquinone Biosynthesis: 1, 0
- Cofactor and Prosthetic Group Biosynthesis, Pantothenate and CoA Biosynthesis: 1, 1
- ARG transport: 1, 0
- Lysine degradation: 1, 2
- Purine metabolism: 1, 1
- Pyrimidine Biosynthesis: 1, 0
- Pyrimidine catabolism: 1, 1
- Energy Metabolism: 1, 2
- Beta oxidation of unsaturated fatty acids: 1, 0
- Iron uptake and metabolism: 1, 0
- Cholesterol metabolism: 1, 2
- One carbon pool by folate: 1, 2
- Glutathione metabolism: 1, 1
- Nitrite metabolism: 1, 1
- Carbohydrate Metabolism: 1, 1
- Teichoic acid biosynthesis: 1, 0
- Fatty acid elongation: 1, 3
- Starch and sucrose metabolism: 1, 1
- Cysteine and methionine metabolism: 1, 1
- Lipid Metabolism: 1, 1
- ATP-driven transport: 1, 2
- Other: 1, 0
- Ubiquinone and other terpenoid-quinone biosynthesis: 1, 0
- Gluconeogenesis: 1, 1
- TCA cycle: 1, 1
- Propanoate metabolism: 1, 1
- Vitamins and Cofactor Biosynthesis: 1, 1
- CoA Biosynthesis: 1, 1
- Purine metabolism (De novo): 1, 0
- Translation: 1, 1
- Phenylalanine, tyrosine and tryptophan biosynthesis: 1, 0
- PEP-dependent transporter: 1, 0
- Tryptophan metabolism: 1, 1
- Aminosugar metabolism: 1, 1
- Cell Wall/Membrane/Envelope Metabolism: 1, 0
- Amino sugar and nucleotide sugar metabolism: 1, 1
- Channel-type facilitator: 1, 2
- Sulfur metabolism: 1, 0
- Sulfur Cysteine and methionine metabolism: 1, 0
- Methionine and cysteine metabolism: 1, 0
- Alternate Carbon and Nitrogen source, Amines and Polyamines Metabolism: 1, 0
- Alanine, aspartate and glutamate metabolism: 1, 0
- Valine, leucine and isoleucine biosynthesis: 1, 0
- Cofactor and Prosthetic Group Biosynthesis, Thiamine Metabolism: 1, 0
- Intracellular demand: 1, 0

Biomass reaction Biomass reaction: 0.000223 10-Formyltetrahydrofolate + 0.513689 L-Alanine + 0.000223 S-Adenosyl-L-methionine + 0.295792 L-Arginine + 0.241055 L-Asparagine + 0.241055 L-Aspartate + 54.1248 ATP + 0.005205 Calcium + 0.005205 Chloride + 0.000576 Coenzyme A + 0.0001 Co2+ + 0.133508 CTP + 0.000709 Copper + 0.09158 L-Cysteine + 0.026166 DATP + 0.027017 DCTP + 0.027017 DGTP + 0.026166 DTTP + 0.000223 Flavin adenine dinucleotide oxidized + 0.006715 Fe2+ + 0.007808 Iron (Fe3+) + 0.26316 L-Glutamine + 0.26316 L-Glutamate + 0.612638 Glycine + 0.215096 GTP + 48.6015 H2O + 0.094738 L-Histidine + 0.290529 L-Isoleucine + 0.195193 Potassium + 0.450531 L-Leucine + 0.343161 L-Lysine + 0.153686 L-Methionine + 0.008675 Magnesium + 0.000223 5,10-Methylenetetrahydrofolate + 0.000691 Manganese + 0.0001 Menaquinol 8 + 0.001831 Nicotinamide adenine dinucleotide + 0.000447 Nicotinamide adenine dinucleotide phosphate + 0.185265 L-Phenylalanine + 0.221055 L-Proline + 0.000223 Pyridoxal 5'-phosphate + 0.000223 Riboflavin C17H20N4O6 + 0.215792 L-Serine + 0.004338 Sulfate + 0.000223 5,6,7,8-Tetrahydrofolate + 0.000223 Thiamine diphosphate + 0.253687 L-Threonine + 0.056843 L-Tryptophan + 0.137896 L-Tyrosine + 0.1 Undecaprenyl-diphospho-N-acetylmuramoyl-(N-acetylglucosamine)-L-ala-D-glu-meso-2,6-diaminopimeloyl-D-ala-D-ala + 0.144104 UTP + 0.423162 L-Valine + 0.000341 Zinc => 53.95 ADP + 53.95 H+ + 53.9457 Phosphate + 0.773903 Diphosphate